Nitrogen metabolism in Corynebacterium pseudotuberculosis
Subsystem of 1719.86 (emmamglass/Bacterial_Pathogens_GENRE_Database), a genome-scale metabolic model of Corynebacterium pseudotuberculosis. It holds 8 reactions and 11 genes.
The model file names no subsystems; reactions are grouped by the subsystem or pathway that their identifiers have in BiGG, VMH, KEGG or MetaCyc, so a group may be only a fragment of its pathway.
Gene identifiers with a prefix, such as tsy:THSYN_08885, appear to be sequence matches in KEGG and can belong to other species.

- N2 + 8 Reducedferredoxin + 16 H2O + 16 ATP <-> 8 Oxidizedferredoxin + 16 ADP + 16 Phosphate + 2 NH3 + 6 H+ + H2 in the cytosol. reduced ferredoxin:dinitrogen oxidoreductase (ATP-hydrolysing) (EC 1.18.6.1), encoded by tsy:THSYN_08885.
- Carbamate + ATP <-> ADP + Carbamoylphosphate in the cytosol. ATP:carbamate phosphotransferase (EC 2.7.2.2), encoded by haxi:HAALTHF_04080n or cpl:Cp3995_1154 or cpl:Cp3995_1153.
- Ethylnitronate + O2 + H+ + FMNH2 <-> H2O + FMN + Acetaldehyde + Nitrite in the cytosol. ethylnitronate:oxygen 2-oxidoreductase (nitrite-forming) (EC 1.13.12.16), encoded by cpse:CPTA_01252.
- NH3 + 6 Cytochrome c3+ + 2 H2O <-> Nitrite + 6 Cytochrome c2+ + 7 H+ in the cytosol. ammonia:ferricytochrome-c oxidoreductase (EC 1.7.2.2), encoded by dak:DaAHT2_0048 or cpp:CpP54B96_1878 or ebt:EBL_c30780.
- H+ + Nitrite + Cytochrome c2+ <-> NO + H2O + Cytochrome c3+ in the cytosol. Nitrite Reductase (No-Forming) (EC 1.7.2.1), encoded by cpl:Cp3995_0569 or brv:CFK39_03585.
- Oxidized azurin + H2O + NO <-> Reduced azurin + H+ + Nitrite in the cytosol. Nitric-Oxide:Oxidized Azurin Oxidoreductase (EC 1.7.2.1), encoded by cpl:Cp3995_0569 or brv:CFK39_03585.
- 2 NO + AH2 <-> Nitrous oxide + H2O + A in the cytosol. Nitrous-Oxide:Ferricytochrome-C Oxidoreductase (EC 1.7.2.5), encoded by cpl:Cp3995_0128.
- H2O + N2 + A <-> Nitrous oxide + AH2 in the cytosol. Nitrogen:Ferricytochrome-C Oxidoreductase (N2O-Forming) (EC 1.7.2.4), no gene assigned.